Lipopolysaccharide biosynthesis in Synechococcus sp. (strain CC9902)
Subsystem of Path2Models BMID000000141187, a genome-scale metabolic model of Synechococcus sp. (strain CC9902). It holds 9 reactions and 12 genes.
The model assigns no subsystems; reactions are grouped by the KEGG pathway of their KEGG reaction, so a group may be only a fragment of its pathway. Arrows are two-way because the pipeline did not curate directions.

- H(+) + diphosphate(3-) + CMP-3-deoxy-D-manno-octulosonate <-> CTP(3-) + 3-deoxy-D-manno-octulosonate in the intracellular. CTP:3-deoxy-D-manno-octulosonate cytidylyltransferase (EC 2.7.7.38), encoded by Syncc9902_0209 or MetaCyc_GJCI_212_MONOMER.
- phosphate + 3-deoxy-D-manno-octulosonate <-> 8-phosphonato-3-deoxy-D-manno-oct-2-ulosonate(3-) + H2O in the intracellular. 3-Deoxy-D-manno-octulosonate-8-phosphate 8-phosphohydrolase (EC 3.1.3.45), encoded by Syncc9902_0210 or MetaCyc_GJCI_213_MONOMER.
- D-arabinose 5-phosphate + H2O + phosphoenolpyruvate <-> 8-phosphonato-3-deoxy-D-manno-oct-2-ulosonate(3-) + phosphate in the intracellular. phosphoenolpyruvate:D-arabinose-5-phosphate C-(1-carboxyvinyl)transferase (phosphate-hydrolysing, 2-carboxy-2-oxoethyl-forming) (EC 2.5.1.55, 4.1.2.16), encoded by Syncc9902_0206 or MetaCyc_GJCI_209_MONOMER.
- H2O + UDP-3-O-[(3R)-3-hydroxytetradecanoyl]-N-acetyl-alpha-D-glucosamine <-> UDP-3-O-[(3R)-3-hydroxytetradecanoyl]-D-glucosamine(1-) + acetate in the intracellular. UDP-3-O-[(3R)-3-hydroxymyristoyl]-N-acetylglucosamine amidohydrolase (EC 3.5.1.108), encoded by Syncc9902_0555 or MetaCyc_GJCI_563_MONOMER.
- UDP-2,3-bis(3-hydroxytetradecanoyl)-D-glucosamine(2-) + holo-[acyl-carrier protein] <-> (3R)-3-Hydroxytetradecanoyl-[acyl-carrier protein] + UDP-3-O-[(3R)-3-hydroxytetradecanoyl]-D-glucosamine(1-) in the intracellular. (3R)-3-hydroxymyristoyl-[acyl-carrier protein]:UDP-3-O-[(3R)-3-hydroxymyristoyl]-alpha-D-glucosamine N-acetyltransferase (EC 2.3.1.191), encoded by Syncc9902_0787.
- UDP-3-O-[(3R)-3-hydroxytetradecanoyl]-N-acetyl-alpha-D-glucosamine + holo-[acyl-carrier protein] <-> (3R)-3-Hydroxytetradecanoyl-[acyl-carrier protein] + UDP-N-acetyl-alpha-D-glucosamine(2-) in the intracellular. (R)-3-Hydroxytetradecanoly-[acyl-carrier-protein]:UDP-N-acetyl-glucosamine 3-O-(3-hydroxytetradecanoyl)transferase (EC 2.3.1.129), encoded by Syncc9902_0557.
- H(+) + lipid IVA(4-) + ADP <-> lipid A disaccharide + ATP in the intracellular. ATP:2,3,2',3'-tetrakis(3-hydroxytetradecanoyl)-D-glucosaminyl-beta-D-1,6-glucosaminyl-alpha-phosphate 4-O'-phosphotransferase (EC 2.7.1.130), no gene assigned.
- H(+) + lipid A disaccharide + UDP <-> UDP-2,3-bis(3-hydroxytetradecanoyl)-D-glucosamine(2-) + lipid X(2-) in the intracellular. UDP-2,3-bis(3-hydroxytetradecanoyl)glucosamine:2,3-bis-(3-hydroxytetradecanoyl)-alpha-D-glucosaminyl-1-phosphate 2,3-bis(3-hydroxytetradecanoyl)-glucosaminyltransferase (EC 2.4.1.182), encoded by Syncc9902_0558 or MetaCyc_GJCI_566_MONOMER.
- 2 H(+) + lipid X(2-) + UMP(2-) <-> UDP-2,3-bis(3-hydroxytetradecanoyl)-D-glucosamine(2-) + H2O in the intracellular. UDP-2,3-bis[(3R)-3-hydroxymyristoyl]-alpha-D-glucosamine 2,3-bis[(3R)-3-hydroxymyristoyl]-beta-D-glucosaminyl 1-phosphate phosphohydrolase (EC 3.6.1.54), no gene assigned.

Genes: Syncc9902_0209, MetaCyc_GJCI_212_MONOMER, Syncc9902_0210, MetaCyc_GJCI_213_MONOMER, Syncc9902_0558, MetaCyc_GJCI_566_MONOMER, Syncc9902_0206, MetaCyc_GJCI_209_MONOMER, Syncc9902_0787, Syncc9902_0555, MetaCyc_GJCI_563_MONOMER, Syncc9902_0557